One subsystem of blankName (saracardoso/Metabolic_Models), a genome-scale metabolic model of Homo sapiens: 4034 reactions and 586 genes (part 19 of 22).

3390. Peroxynitrite Diffusion, Cytosol
   peroxynitrite [cytosol] <=> peroxynitrite [extracellular]
   Evidence: PMID 19267456

3391. Transport of HomocysteineThiolactone
   homocysteine-thiolactone [cytosol] <=> homocysteine-thiolactone [extracellular]
   Evidence: PMID 22406444

3392. Transport (ATP-Dependent) into Extracellular Space
   ATP [cytosol] + gamma-glutamyl-cysteine [cytosol] + H2O [cytosol] => ADP [cytosol] + H+ [cytosol] + Pi [cytosol] + gamma-glutamyl-cysteine [extracellular]
   Evidence: PMID 12897433

3393. Melatonin Diffusion, Cytosol
   melatonin [cytosol] => melatonin [extracellular]
   Evidence: PMID 15649735

3394. 6-Hydroxymelatonin Diffusion, Cytosol
   6-hydroxymelatonin [cytosol] => 6-hydroxymelatonin [extracellular]

3395. Assumed Passive Diffusion into Extracellular Space
   picolinic acid [cytosol] <=> picolinic acid [extracellular]

3396. Assumed Passive Diffusion into Extracellular Space
   uroporphyrin I [cytosol] <=> uroporphyrin I [extracellular]

3397. Assumed Passive Diffusion into Extracellular Space
   porphobilinogen [cytosol] <=> porphobilinogen [extracellular]

3398. Assumed Passive Diffusion into Extracellular Space
   propane-1,2-diol [cytosol] <=> propane-1,2-diol [extracellular]

3399. Assumed Passive Diffusion into Extracellular Space
   S-adenosylmethioninamine [cytosol] => S-adenosylmethioninamine [extracellular]
   Evidence: PMID 12031851 Closed in the default model.

3400. Assumed Passive Diffusion into Extracellular Space
   L-xylulose [cytosol] <=> L-xylulose [extracellular]

3401. Assumed Passive Diffusion into Extracellular Space
   D-xylulose [cytosol] <=> D-xylulose [extracellular]

3402. Assumed Passive Diffusion into Extracellular Space
   D-gluconic acid [cytosol] <=> D-gluconic acid [extracellular]

3403. Assumed Passive Diffusion into Extracellular Space
   malonic-dialdehyde [cytosol] <=> malonic-dialdehyde [extracellular]
   Evidence: PMID 7132582

3404. Assumed Passive Diffusion into Extracellular Space
   imidazole-4-acetate [extracellular] <=> imidazole-4-acetate [cytosol]

3405. Passive Diffusion into Extracellular Space
   sphinganine [extracellular] <=> sphinganine [cytosol]
   Evidence: PMID 16009329, 25133174

3406. MAR08737
   sphinganine [cytosol] => sphinganine [endoplasmic reticulum]
   MetaNetX MNXR104483 Closed in the default model.

3407. Assumed Passive Diffusion into Extracellular Space
   2-arachidonoylglycerol [cytosol] <=> 2-arachidonoylglycerol [extracellular]
   Evidence: PMID 16808043, 25817877

3408. Transport (ATP-Dependent) into Extracellular Space
   12,13-hydroxyoctadec-9(z)-enoate [cytosol] + ATP [cytosol] + H2O [cytosol] => ADP [cytosol] + H+ [cytosol] + Pi [cytosol] + 12,13-hydroxyoctadec-9(z)-enoate [extracellular]
   Evidence: PMID 9831619, 5555776, 23104810

3409. Transport (ATP-Dependent) into Extracellular Space
   9,10-hydroxyoctadec-12(Z)-enoate [cytosol] + ATP [cytosol] + H2O [cytosol] => ADP [cytosol] + H+ [cytosol] + Pi [cytosol] + 9,10-hydroxyoctadec-12(Z)-enoate [extracellular]
   Evidence: PMID 9831619, 5555776, 23104810

3410. Transport to Extracellular Space
   fructose-1,6-bisphosphate [cytosol] <=> fructose-1,6-bisphosphate [extracellular]

3411. Transport of Cocaine
   cocaine [extracellular] <=> cocaine [cytosol]

3412. Transport of Cocaine, Endoplasmic Reticulum
   cocaine [cytosol] => cocaine [endoplasmic reticulum] Closed in the default model.

3413. Transport of 5-Amino-2-Oxopentanoic Acid, Peroxisome
   5-amino-2-oxopentanoic acid [peroxisome] <=> 5-amino-2-oxopentanoic acid [cytosol]

3414. Transport of 5-Amino-2-Oxopentanoic Acid, Extracellular
   5-amino-2-oxopentanoic acid [cytosol] <=> 5-amino-2-oxopentanoic acid [extracellular]

3415. Transport of Lanosterol, Endoplasmic Reticulum
   lanosterol [endoplasmic reticulum] => lanosterol [cytosol] Closed in the default model.

3416. Transport of Lanosterol
   lanosterol [cytosol] => lanosterol [extracellular]
   Evidence: PMID 10998465
   MetaNetX MNXR101014

3417. Dopamine 4-0-Sulfate Transport (Diffusion)
   Dopamine 4-O-Sulphate [cytosol] => Dopamine 4-O-Sulphate [extracellular]
   Evidence: PMID 23826355

3418. Dopamine 4-O-Glucuronide Transport, EC 3.6.3.44
   ATP [cytosol] + H2O [cytosol] + Dopamine-4-O-Glucuronide [cytosol] => ADP [cytosol] + H+ [cytosol] + Pi [cytosol] + Dopamine-4-O-Glucuronide [extracellular]
   Genes: ABCC1

3419. Dopamine 3-O-Glucuronide Transport, EC 3.6.3.44
   ATP [cytosol] + H2O [cytosol] + Dopamine-3-O-Glucuronide [cytosol] => ADP [cytosol] + H+ [cytosol] + Pi [cytosol] + Dopamine-3-O-Glucuronide [extracellular]
   Genes: ABCC1
   Evidence: PMID 8640791

3420. Transport of 5-S-Glutathionyl-L-Dopa, EC 3.6.3.44
   5-S-glutathionyl-L-dopa [cytosol] + ATP [cytosol] + H2O [cytosol] => ADP [cytosol] + H+ [cytosol] + Pi [cytosol] + 5-S-glutathionyl-L-dopa [extracellular]
   Genes: RALBP1 or ABCC1
   Evidence: PMID 9164836

3421. Transport of 5-S-Cysteinyldopa
   5-S-cysteinyldopa [cytosol] => 5-S-cysteinyldopa [extracellular] Closed in the default model.

3422. Transport of 4-S-Glutathionyl-5, 6-Dihydroxyindoline
   ATP [cytosol] + H2O [cytosol] + 4-S-Glutathionyl-5,6-Dihydroxyindoline [cytosol] => ADP [cytosol] + H+ [cytosol] + Pi [cytosol] + 4-S-Glutathionyl-5,6-Dihydroxyindoline [extracellular] Closed in the default model.

3423. Transport of 5-S-Cysteinyldopamine
   5-S-Cysteinyldopamine [cytosol] => 5-S-Cysteinyldopamine [extracellular] Closed in the default model.

3424. Transport of 5-S-Glutathionyl-Dopamine, EC 3.6.3.44
   5-S-glutathionyl-dopamine [cytosol] + ATP [cytosol] + H2O [cytosol] => ADP [cytosol] + H+ [cytosol] + Pi [cytosol] + 5-S-glutathionyl-dopamine [extracellular]
   Genes: RALBP1 or ABCC1

3425. Transport of 6, 7-Dihydroxy-1, 2, 3, 4-Tetrahydroisoquinoline
   6,7-dihydroxy-1,2,3,4-tetrahydroisoquinoline [cytosol] => 6,7-dihydroxy-1,2,3,4-tetrahydroisoquinoline [extracellular]
   Evidence: PMID 8420138 Closed in the default model.

3426. Transport of 6, 7-Dihydroxy-1, 2, 3, 4-Tetrahydroisoquinoline
   1,2-dehydrosalsolinol [cytosol] => 1,2-dehydrosalsolinol [extracellular]
   Evidence: PMID 8420138 Closed in the default model.

3427. Ganglioside Ga1 (Asialo Gm1) Endocytosis
   GA1 [extracellular] => GA1 [lysosome]

3428. Lactosylceramide Endocytosis
   Galactosyl Glucosyl Ceramide [extracellular] => Galactosyl Glucosyl Ceramide [Golgi apparatus]

3429. Lactosylceramide Endocytosis
   Galactosyl Glucosyl Ceramide [extracellular] => Galactosyl Glucosyl Ceramide [lysosome] Closed in the default model.

3430. Ganglioside Gd3 Endocytosis
   GD3 [extracellular] => GD3 [Golgi apparatus]

3431. Ganglioside Gd3 Endocytosis
   GD3 [extracellular] => GD3 [lysosome]

3432. Transport of Gd3, Lysosomal
   GD3 [lysosome] => GD3 [cytosol]

3433. Ganglioside Gm1 Endocytosis
   Ganglioside Gm1 [extracellular] => Ganglioside Gm1 [lysosome]

3434. Ganglioside Gm2 Endocytosis
   GM2 [extracellular] => GM2 [Golgi apparatus]

3435. Ganglioside Gm2 Endocytosis
   GM2 [extracellular] => GM2 [lysosome] Closed in the default model.

3436. Omega Hydroxy Testosterone Transport
   19-hydroxytestosterone [cytosol] <=> 19-hydroxytestosterone [endoplasmic reticulum]

3437. UDPgalactose Transport (Nuclear)
   UDP-galactose [cytosol] => UDP-galactose [nucleus] Closed in the default model.

3438. UDPgalactose Transport, Endoplasmatic Reticulum
   UDP-galactose [cytosol] => UDP-galactose [endoplasmic reticulum] Closed in the default model.

3439. Fatty Acid Intracellular Transport, Mitochondrial
   (9Z,12Z,15Z,18Z)-tetracosatetraenoyl-CoA [cytosol] <=> (9Z,12Z,15Z,18Z)-tetracosatetraenoyl-CoA [mitochondria]

3440. Fatty Acid Intracellular Transport, Mitochondrial
   (6Z,9Z,12Z,15Z,18Z)-tetracosapentaenoyl-CoA [cytosol] <=> (6Z,9Z,12Z,15Z,18Z)-tetracosapentaenoyl-CoA [mitochondria]

3441. Fatty Acid Intracellular Transport, Mitochondrial
   (9Z,12Z,15Z,18Z,21Z)-tetracosapentaenoyl-CoA [cytosol] <=> (9Z,12Z,15Z,18Z,21Z)-tetracosapentaenoyl-CoA [mitochondria]

3442. Transport of 3, 4-Dihydroxyphenylethanol via Passive Diffusion
   3,4-Dihydroxyphenylethanol [extracellular] <=> 3,4-Dihydroxyphenylethanol [cytosol]

3443. Galactocerebroside Intracellular Transport
   D-galactosyl-N-acylsphingosine [cytosol] => D-galactosyl-N-acylsphingosine [endoplasmic reticulum] Closed in the default model.

3444. Galactocerebroside Intracellular Transport
   D-galactosyl-N-acylsphingosine [cytosol] => D-galactosyl-N-acylsphingosine [nucleus] Closed in the default model.

3445. Ceramide Transport Protei
   ceramide pool [cytosol] => ceramide pool [nucleus] Closed in the default model.

3446. Transport of Gd1A
   GD1a [Golgi apparatus] => GD1a [cytosol]

3447. ADP/ATP Transporter, Golgi
   ADP [Golgi apparatus] + ATP [cytosol] => ADP [cytosol] + ATP [Golgi apparatus]

3448. Transport of Gd1B
   GD1b [cytosol] => GD1b [lysosome] Closed in the default model.

3449. Adenosine 3', 5'-Bisphosphate Lysosome Transport
   PAP [lysosome] => PAP [cytosol] Closed in the default model.

3450. Glucuronidated bile acid excretion (CA-24G)
   ATP [cytosol] + H2O [cytosol] + Cholic acid-24glucuronide, CA-24G [cytosol] => ADP [cytosol] + H+ [cytosol] + Pi [cytosol] + Cholic acid-24glucuronide, CA-24G [extracellular]
   Genes: ABCC2 or ABCC3 or ABCG2
   Evidence: PMID 10529008, 25210150 Closed in the default model.

3451. Glucuronidated Compound Transport (CA-24G)
   Cholic acid-24glucuronide, CA-24G [cytosol] => Cholic acid-24glucuronide, CA-24G [endoplasmic reticulum] Closed in the default model.

3452. Glucuronidated bile acid excretion (CDCA-24G)
   ATP [cytosol] + H2O [cytosol] + Chenodeoxycholic acid-24glucuronide, CDCA-24G [cytosol] => ADP [cytosol] + H+ [cytosol] + Pi [cytosol] + Chenodeoxycholic acid-24glucuronide, CDCA-24G [extracellular]
   Genes: ABCC2 or ABCB11 or ABCC3 or ABCG2
   Evidence: PMID 10529008, 25210150 Closed in the default model.

3453. Glucuronidated Compound Transport (CDCA-24G)
   Chenodeoxycholic acid-24glucuronide, CDCA-24G [cytosol] => Chenodeoxycholic acid-24glucuronide, CDCA-24G [endoplasmic reticulum] Closed in the default model.

3454. Glucuronidated bile acid excretion (CDCA-3G)
   ATP [cytosol] + H2O [cytosol] + Chenodeoxycholic acid-3glucuronide, CDCA-3G [cytosol] => ADP [cytosol] + H+ [cytosol] + Pi [cytosol] + Chenodeoxycholic acid-3glucuronide, CDCA-3G [extracellular]
   Genes: ABCC2 or ABCB11 or ABCC3 or ABCG2
   Evidence: PMID 10529008, 25210150 Closed in the default model.

3455. Glucuronidated Compound Transport (CDCA-3G)
   Chenodeoxycholic acid-3glucuronide, CDCA-3G [cytosol] => Chenodeoxycholic acid-3glucuronide, CDCA-3G [endoplasmic reticulum] Closed in the default model.

3456. Glucuronidated bile acid excretion (DCA-24g)
   ATP [cytosol] + H2O [cytosol] + Deoxycholic acid-24glucuronide, CDA-24G [cytosol] => ADP [cytosol] + H+ [cytosol] + Pi [cytosol] + Deoxycholic acid-24glucuronide, CDA-24G [extracellular]
   Genes: ABCC2 or ABCB11 or ABCC3 or ABCG2
   Evidence: PMID 10529008, 25210150 Closed in the default model.

3457. Glucuronidated Compound Transport (DCA-24g)
   Deoxycholic acid-24glucuronide, CDA-24G [cytosol] => Deoxycholic acid-24glucuronide, CDA-24G [endoplasmic reticulum] Closed in the default model.

3458. Glucuronidated bile acid excretion (DCA-3G)
   ATP [cytosol] + H2O [cytosol] + Deoxycholic acid-3glucuronide, CDA-3G [cytosol] => ADP [cytosol] + H+ [cytosol] + Pi [cytosol] + Deoxycholic acid-3glucuronide, CDA-3G [extracellular]
   Genes: ABCC2 or ABCB11 or ABCC3 or ABCG2
   Evidence: PMID 10529008, 25210150 Closed in the default model.

3459. Glucuronidated Compound Transport (DCA-3G)
   Deoxycholic acid-3glucuronide, CDA-3G [cytosol] => Deoxycholic acid-3glucuronide, CDA-3G [endoplasmic reticulum] Closed in the default model.

3460. Glucuronidated bile acid excretion (HCA-24G)
   ATP [cytosol] + H2O [cytosol] + Hyocholic acid-24glucuronide, HCA-24G [cytosol] => ADP [cytosol] + H+ [cytosol] + Pi [cytosol] + Hyocholic acid-24glucuronide, HCA-24G [extracellular]
   Genes: ABCC2 or ABCB11 or ABCC3 or ABCG2
   Evidence: PMID 10529008, 25210150 Closed in the default model.

3461. Glucuronidated Compound Transport (HCA-24G)
   Hyocholic acid-24glucuronide, HCA-24G [cytosol] => Hyocholic acid-24glucuronide, HCA-24G [endoplasmic reticulum] Closed in the default model.

3462. Glucuronidated bile acid excretion (HCA-6G)
   ATP [cytosol] + H2O [cytosol] + Hyocholic acid-6glucuronide, HCA-6G [cytosol] => ADP [cytosol] + H+ [cytosol] + Pi [cytosol] + Hyocholic acid-6glucuronide, HCA-6G [extracellular]
   Genes: ABCC2 or ABCB11 or ABCC3 or ABCG2
   Evidence: PMID 10529008, 25210150 Closed in the default model.

3463. Glucuronidated Compound Transport (HCA-6G)
   Hyocholic acid-6glucuronide, HCA-6G [cytosol] => Hyocholic acid-6glucuronide, HCA-6G [endoplasmic reticulum] Closed in the default model.

3464. Glucuronidated bile acid excretion (HDCA-24G)
   ATP [cytosol] + H2O [cytosol] + Hyodeoxycholic acid-24glucuronide, HDCA-24G [cytosol] => ADP [cytosol] + H+ [cytosol] + Pi [cytosol] + Hyodeoxycholic acid-24glucuronide, HDCA-24G [extracellular]
   Genes: ABCC2 or ABCB11 or ABCC3 or ABCG2
   Evidence: PMID 10529008, 25210150 Closed in the default model.

3465. Glucuronidated Compound Transport (HDCA-24G)
   Hyodeoxycholic acid-24glucuronide, HDCA-24G [cytosol] => Hyodeoxycholic acid-24glucuronide, HDCA-24G [endoplasmic reticulum] Closed in the default model.

3466. Glucuronidated bile acid excretion (HDCA-6G)
   ATP [cytosol] + H2O [cytosol] + Hyodeoxycholic acid-6glucuronide, HDCA-6G [cytosol] => ADP [cytosol] + H+ [cytosol] + Pi [cytosol] + Hyodeoxycholic acid-6glucuronide, HDCA-6G [extracellular]
   Genes: ABCC2 or ABCB11 or ABCC3 or ABCG2
   Evidence: PMID 10529008, 25210150 Closed in the default model.

3467. Glucuronidated Compound Transport (HDCA-6G)
   Hyodeoxycholic acid-6glucuronide, HDCA-6G [cytosol] => Hyodeoxycholic acid-6glucuronide, HDCA-6G [endoplasmic reticulum] Closed in the default model.

3468. Glucuronidated bile acid excretion (LCA-24G)
   ATP [cytosol] + H2O [cytosol] + Lithocholic acid-24glucuronide, CDCA-24G [cytosol] => ADP [cytosol] + H+ [cytosol] + Pi [cytosol] + Lithocholic acid-24glucuronide, CDCA-24G [extracellular]
   Genes: ABCC2 or ABCB11 or ABCC3 or ABCG2
   Evidence: PMID 10529008, 25210150 Closed in the default model.

3469. Glucuronidated Compound Transport (LCA-24G)
   Lithocholic acid-24glucuronide, CDCA-24G [cytosol] => Lithocholic acid-24glucuronide, CDCA-24G [endoplasmic reticulum] Closed in the default model.

3470. Glucuronidated bile acid excretion (LCA-3G)
   ATP [cytosol] + H2O [cytosol] + Lithocholic acid-3glucuronide, CDCA-3G [cytosol] => ADP [cytosol] + H+ [cytosol] + Pi [cytosol] + Lithocholic acid-3glucuronide, CDCA-3G [extracellular]
   Genes: ABCC2 or ABCB11 or ABCC3 or ABCG2
   Evidence: PMID 10529008, 25210150 Closed in the default model.

3471. Glucuronidated Compound Transport (LCA-3G)
   Lithocholic acid-3glucuronide, CDCA-3G [cytosol] => Lithocholic acid-3glucuronide, CDCA-3G [endoplasmic reticulum] Closed in the default model.

3472. Bile salt transport (hyodeoxycholic acid)
   hyodeoxycholate [cytosol] => hyodeoxycholate [endoplasmic reticulum]
   Evidence: PMID 15975683 Closed in the default model.

3473. 1A25HVITD2tm
   1-alpha,25-dihydroxyvitamin D2 [mitochondria] => 1-alpha,25-dihydroxyvitamin D2 [cytosol] Closed in the default model.

3474. 1A25HVITD2t
   1-alpha,25-dihydroxyvitamin D2 [cytosol] => 1-alpha,25-dihydroxyvitamin D2 [extracellular] Closed in the default model.

3475. Htmi
   H+ [inner mitochondria] => H+ [mitochondria]
   Genes: SLC25A14 or UCP1 or SLC25A27 or UCP3 or UCP2
   MetaNetX MNXR100765 Closed in the default model.

3476. MAR10023
   biomass [cytosol] => biomass [extracellular]

3477. acyl-CoA pool transport (Cytosol to Peroxisome)
   acyl-CoA pool [cytosol] <=> acyl-CoA pool [peroxisome]

3478. TAG-chylomicron pool transport (Cytosol to Extracellular)
   TAG-chylomicron pool [cytosol] => TAG-chylomicron pool [extracellular]

3479. TAG-chylomicron pool transport (Cytosol to Lysosome)
   TAG-chylomicron pool [cytosol] <=> TAG-chylomicron pool [lysosome]

3480. 1,2-diacylglycerol-LD-PC pool transport(Cytosol to Golgi apparatus)
   1,2-diacylglycerol-LD-PC pool [cytosol] <=> 1,2-diacylglycerol-LD-PC pool [Golgi apparatus]

3481. 1,2-diacylglycerol-LD-PC pool transport(Cytosol to Nucleus)
   1,2-diacylglycerol-LD-PC pool [cytosol] => 1,2-diacylglycerol-LD-PC pool [nucleus] Closed in the default model.

3482. 1,2-diacylglycerol-LD-PC pool transport(Cytosol to Extracellular)
   1,2-diacylglycerol-LD-PC pool [cytosol] => 1,2-diacylglycerol-LD-PC pool [extracellular] Closed in the default model.

3483. 1,2-diacylglycerol-LD-PI pool transport(Cytosol to Extracellular)
   1,2-diacylglycerol-LD-PI pool [cytosol] <=> 1,2-diacylglycerol-LD-PI pool [nucleus]

3484. CDP-diacylglycerol-CL pool transport(Cytosol to Mitochondria)
   CDP-diacylglycerol-CL pool [cytosol] <=> CDP-diacylglycerol-CL pool [mitochondria]

3485. fatty acid-chylomicron pool transport(Cytosol to Extracellular)
   fatty acid-chylomicron pool [cytosol] => fatty acid-chylomicron pool [extracellular] Closed in the default model.

3486. fatty acid-VLDL pool transport(Cytosol to Extracellular)
   fatty acid-VLDL pool [cytosol] => fatty acid-VLDL pool [extracellular] Closed in the default model.

3487. phosphatidate-LD-PI pool transport(Cytosol to Mitochondria)
   phosphatidate-LD-PI pool [cytosol] => phosphatidate-LD-PI pool [mitochondria] Closed in the default model.

3488. phosphatidate-LD-PI pool transport(Cytosol to Endoplasmic reticulum)
   phosphatidate-LD-PI pool [cytosol] => phosphatidate-LD-PI pool [endoplasmic reticulum] Closed in the default model.

3489. protein transport (Cytosol to Endoplasmic reticulum)
   [protein] [cytosol] <=> [protein] [endoplasmic reticulum]

3490. N-formyl-L-glutamate transport (Cytosol to Extracellular)
   N-formyl-L-glutamate [cytosol] => N-formyl-L-glutamate [extracellular] Closed in the default model.

3491. MAR10100
   ATP [cytosol] + H2O [cytosol] + taurodehydrocholic acid [cytosol] => ADP [cytosol] + H+ [cytosol] + Pi [cytosol] + taurodehydrocholic acid [extracellular]
   Genes: ABCB11 or ABCC3
   Evidence: PMID 17404808, 19498215

3492. MAR10101
   ATP [cytosol] + H2O [cytosol] + taurohyocholic acid [cytosol] => ADP [cytosol] + H+ [cytosol] + Pi [cytosol] + taurohyocholic acid [extracellular]
   Genes: ABCB11 or ABCC3
   Evidence: PMID 17404808, 19498215

3493. MAR10102
   ATP [cytosol] + H2O [cytosol] + glycohyocholic acid [cytosol] => ADP [cytosol] + H+ [cytosol] + Pi [cytosol] + glycohyocholic acid [extracellular]
   Genes: ABCB11 or ABCC3
   Evidence: PMID 17404808, 19498215

3494. MAR10109
   ATP [cytosol] + H2O [cytosol] + glycodehydrocholic acid [cytosol] => ADP [cytosol] + H+ [cytosol] + Pi [cytosol] + glycodehydrocholic acid [extracellular]
   Genes: ABCB11 or ABCC3
   Evidence: PMID 17404808, 19498215

3495. MAR10117
   ATP [cytosol] + H2O [cytosol] + tauro-omega-muricholic acid [cytosol] => ADP [cytosol] + H+ [cytosol] + Pi [cytosol] + tauro-omega-muricholic acid [extracellular]
   Genes: ABCB11 or ABCC3
   Evidence: PMID 17404808, 19498215

3496. MAR10126
   ATP [cytosol] + H2O [cytosol] + glycohyodeoxycholic acid [cytosol] => ADP [cytosol] + H+ [cytosol] + Pi [cytosol] + glycohyodeoxycholic acid [extracellular]
   Genes: ABCB11 or ABCC3
   Evidence: PMID 17404808, 19498215

3497. MAR00025
   activation-ppara [nucleus] => activation-ppara [cytosol]
   Genes: ME1 or TRIB3 or SULT2A1 or HMGCS1 or G0S2 or SLC27A1 or GLIPR1 or RGL1 or TNFRSF21 or TIAM2 or PLIN2 or NPAS2 or TXNRD1
   Evidence: PMID 12505311, 14999402, 19710929, 17604218, 16476485, 18288277, 16503871, 10529898, 11330046 Closed in the default model.

3498. MAR00030
   activation-ppara [cytosol] => activation-ppara [nucleus]
   Genes: PDK4 or ABCB4 or FAS or SREBF1 or SCD or PLTP or SULT2A1 or CBX1 or CPT1A or APOA5 or EHHADH or ACADM or APOA1 or SLC27A1 or HMGCS2 or FADS2 or CD36 or MTTP or PLIN2 or FADS1 or ACSL1 or UGT2B4 or CPT2 or APOA2 or ACOX1 or FABP1 or ABCA1 or PLIN1 or PEX11A or SLC27A4 or GPD1 or ANGPTL4 or FASN or LPL or CIDEA or PNPLA2 or DGAT1 or PDIA2 or CYP4A11 or ACACA
   Evidence: PMID 12505311, 14999402, 19710929, 17604218, 16476485, 18288277, 16503871, 10529898, 11330046 Closed in the default model.

3499. MAR01592
   7alpha,12alpha-dihydroxycholest-4-en-3-one [endoplasmic reticulum] + ATP [endoplasmic reticulum] + H2O [endoplasmic reticulum] => 7alpha,12alpha-dihydroxycholest-4-en-3-one [cytosol] + ADP [endoplasmic reticulum] + H+ [endoplasmic reticulum] + Pi [endoplasmic reticulum]
   Evidence: PMID 12543708
   MetaNetX MNXR105428 Closed in the default model.

3500. MAR01593
   7alpha,12alpha-dihydroxycholest-4-en-3-one [cytosol] => 7alpha,12alpha-dihydroxycholest-4-en-3-one [endoplasmic reticulum]
   Evidence: PMID 12543708
   MetaNetX MNXR105235 Closed in the default model.

3501. Transport of 7Alpha, 12Alpha-Dihydroxycholest-4-En-3-One, Active Transport
   7alpha,12alpha-dihydroxycholest-4-en-3-one [cytosol] + ATP [cytosol] + H2O [cytosol] => ADP [cytosol] + H+ [cytosol] + Pi [cytosol] + 7alpha,12alpha-dihydroxycholest-4-en-3-one [extracellular]
   Genes: ABCB11 or ABCC3 or ABCC11
   Evidence: PMID 19498215 Closed in the default model.

3502. MAR09581
   guanidine [cytosol] => guanidine [extracellular]
   Genes: SLC22A3 or SLC22A1 Closed in the default model.

3503. MAR09582
   guanidine [extracellular] + H+ [extracellular] => guanidine [cytosol] + H+ [cytosol]
   Genes: SLC47A1 or SLC47A2 Closed in the default model.

3504. MAR09583
   metformin [cytosol] => metformin [extracellular]
   Genes: SLC22A2 or SLC22A1 Closed in the default model.

3505. MAR09584
   H+ [extracellular] + metformin [extracellular] => H+ [cytosol] + metformin [cytosol]
   Genes: SLC47A1 or SLC47A2 Closed in the default model.

3506. MAR00018
   cholesterol [cytosol] => cholesterol [extracellular]
   Genes: NPC1L1
   Rhea 39750, 39747; MetaNetX MNXR96700 Closed in the default model.

3507. MAR00019
   cholesterol-ester pool [extracellular] => cholesterol-ester pool [lysosome]
   Genes: SCARB1

3508. MAR03597
   cholesterol-ester pool [lysosome] => cholesterol-ester pool [endoplasmic reticulum] Closed in the default model.

3509. MAR00020
   cholesterol-ester pool [cytosol] <=> cholesterol-ester pool [endoplasmic reticulum]

3510. MAR00444
   glycerol [cytosol] => glycerol [extracellular]
   Genes: AQP7 or AQP3 or AQP7B
   Evidence: PMID 9124577
   Rhea 29678, 29675; MetaNetX MNXR100343 Closed in the default model.

3511. Water And Glycerol Transport by Aqp
   glycerol [extracellular] + H2O [extracellular] <=> glycerol [cytosol] + H2O [cytosol]
   Genes: AQP9 or AQP10 or AQP7 or AQP3

3512. MAR00446
   glycerol [cytosol] <=> glycerol [mitochondria]
   Evidence: PMID 9124577
   Rhea 29678, 29675; MetaNetX MNXR100343

3513. MAR00469
   ATP [cytosol] + H2O [cytosol] + PE-LD pool [cytosol] => ADP [cytosol] + H+ [cytosol] + PE-LD pool [extracellular] + Pi [cytosol]
   Evidence: PMID 12663868, 16622704, 17404808 Closed in the default model.

3514. Phosphatidylethanolamine Flippase, EC 3.6.3.1
   ATP [cytosol] + H2O [cytosol] + PE-LD pool [extracellular] => ADP [cytosol] + H+ [cytosol] + PE-LD pool [cytosol] + Pi [cytosol]
   Genes: ABCB4 or ATP8A1 or ATP10A
   Evidence: PMID 10198212, 10856717, 11353404
   MetaNetX MNXR102477 Closed in the default model.

3515. MAR08528
   PE-LD pool [cytosol] <=> PE-LD pool [mitochondria]
   MetaNetX MNXR102505

3516. MAR00464
   PE-LD pool [cytosol] => PE-LD pool [endoplasmic reticulum]
   MetaNetX MNXR102505 Closed in the default model.

3517. Phosphatidylethanolamine Flippase, EC 3.6.3.1
   ATP [cytosol] + H2O [cytosol] + PE-LD pool [cytosol] => ADP [cytosol] + H+ [cytosol] + PE-LD pool [mitochondria] + Pi [cytosol]
   Genes: ATP8A1 or ATP10A
   Evidence: PMID 10198212, 10856717, 11353404
   MetaNetX MNXR102479 Closed in the default model.

3518. Phosphatidylethanolamine Transport, EC 2.3.1.12
   PE-LD pool [extracellular] => PE-LD pool [cytosol]
   Evidence: PMID 11591435, 12814641, 15599942, 1679347, 7487879, 8188243
   MetaNetX MNXR102505 Closed in the default model.

3519. MAR01910
   ATP [endoplasmic reticulum] + cholesterol [endoplasmic reticulum] + H2O [endoplasmic reticulum] => ADP [endoplasmic reticulum] + cholesterol [cytosol] + H+ [endoplasmic reticulum] + Pi [endoplasmic reticulum]
   Evidence: PMID 15209530
   Rhea 39052, 39051; MetaNetX MNXR96713 Closed in the default model.

3520. MAR01911
   ATP [cytosol] + cholesterol [cytosol] + H2O [cytosol] => ADP [cytosol] + cholesterol [extracellular] + H+ [cytosol] + Pi [cytosol]
   Genes: (ABCG5 and ABCG8) or ABCA1 or ABCG1
   Evidence: PMID 12663868, 16622704, 17404808
   Rhea 39052, 39051; MetaNetX MNXR96713

3521. MAR01919, EC 2.8.2.2
   cholesterol + PAPS => cholesterol-sulfate + H+ + PAP  (cytosol)
   Genes: SULT2B1 or SULT1A3
   KEGG R08977; MetaNetX MNXR112464

3522. MAR07949
   cholesterol-sulfate [cytosol] => cholesterol-sulfate [endoplasmic reticulum] Closed in the default model.

3523. Transport of Cholesterol Sulfate, Extracellular Space, within Lipoproteins
   cholesterol-sulfate [cytosol] => cholesterol-sulfate [extracellular]
   Evidence: PMID 10998465

3524. MAR01915
   cholesterol [cytosol] => cholesterol [mitochondria]
   Rhea 39750, 39747 Closed in the default model.

3525. Cholesterol Intracellular Transport
   cholesterol [endoplasmic reticulum] <=> cholesterol [mitochondria]
   Evidence: PMID 12370263, 12770731
   Rhea 39750, 39747; MetaNetX MNXR96700

3526. MAR01917
   cholesterol [cytosol] <=> cholesterol [lysosome]
   Genes: HDLBP or NPC1
   Rhea 39750, 39747; MetaNetX MNXR96700

3527. MAR05046
   cholesterol [lysosome] => cholesterol [mitochondria]
   Genes: STARD3
   Rhea 39750, 39747; MetaNetX MNXR96700 Closed in the default model.

3528. MAR05045
   cholesterol [lysosome] <=> cholesterol [endoplasmic reticulum]
   Rhea 39750, 39747

3529. ATP-Binding Cassette (ABC) Tcdb:3.A.1.204.5
   ATP [endoplasmic reticulum] + cholesterol [endoplasmic reticulum] + H2O [endoplasmic reticulum] => ADP [endoplasmic reticulum] + cholesterol [extracellular] + H+ [endoplasmic reticulum] + Pi [endoplasmic reticulum]
   Genes: ABCG5 and ABCG8
   Evidence: PMID 15209530
   Rhea 39052, 39051; MetaNetX MNXR96713 Closed in the default model.

3530. MAR01916
   cholesterol [cytosol] <=> cholesterol [Golgi apparatus]
   Genes: HDLBP or NPC1
   Rhea 39750, 39747

3531. MAR08661
   ATP [cytosol] + cholesterol [Golgi apparatus] + H2O [cytosol] => ADP [cytosol] + cholesterol [cytosol] + H+ [cytosol] + Pi [cytosol]
   Genes: ABCA1
   Rhea 39052, 39051; MetaNetX MNXR96717

3532. MAR01530
   cholesterol [cytosol] => cholesterol [endoplasmic reticulum]
   Rhea 39750, 39747 Closed in the default model.

3533. MAR04321
   fructose [cytosol] <=> fructose [extracellular]
   Genes: SLC2A9 or SLC2A11 or SLC2A8 or SLC2A5 or SLC2A2 or SLC2A7
   Evidence: PMID 12750891
   MetaNetX MNXR99663

3534. MAR08872
   fructose [extracellular] + Na+ [extracellular] => fructose [cytosol] + Na+ [cytosol]
   Genes: SLC5A9
   MetaNetX MNXR99667 Closed in the default model.

3535. MAR04844, EC 2.3.1.85
   adenosine [cytosol] + inosine [extracellular] <=> adenosine [extracellular] + inosine [cytosol]
   Genes: FASN
   Evidence: PMID 1550832, 8438778
   MetaNetX MNXR105392

3536. MAR04845
   adenosine [extracellular] + Na+ [extracellular] => adenosine [cytosol] + Na+ [cytosol]
   Genes: SLC28A2 or SLC28A1 or SLC28A3
   Evidence: PMID 12856181, 10772724
   MetaNetX MNXR95462 Closed in the default model.

3537. MAR05032
   adenosine [cytosol] => adenosine [extracellular]
   Genes: SLC29A1 or SLC29A4 or SLC29A2
   Evidence: PMID 12838422, 12006583, 14747464, 16595656, 17187757, 17279066, 7479738
   MetaNetX MNXR95460 Closed in the default model.

3538. MAR06355
   adenosine [extracellular] + 2 Na+ [extracellular] => adenosine [cytosol] + 2 Na+ [cytosol]
   Genes: SLC28A3
   Evidence: PMID 12856181
   MetaNetX MNXR95463 Closed in the default model.

3539. MAR05031
   adenosine [cytosol] <=> adenosine [mitochondria]
   Genes: SLC29A1
   Evidence: PMID 12838422, 12006583, 14747464, 16595656, 17187757, 17279066, 7479738
   MetaNetX MNXR95460

3540. MAR07714
   adenosine [cytosol] => adenosine [lysosome]
   Genes: SLC29A3
   MetaNetX MNXR95460 Closed in the default model.

3541. Adenosine Transport Cnt3
   adenosine [extracellular] + H+ [extracellular] => adenosine [cytosol] + H+ [cytosol]
   Genes: SLC29A4 or SLC28A3
   Rhea 29990, 29987; MetaNetX MNXR95461 Closed in the default model.

3542. MAR05042
   inosine [cytosol] => inosine [extracellular]
   Genes: SLC29A1 or SLC29A2
   Evidence: PMID 12838422, 12006583, 14747464, 16595656, 17187757, 17279066, 7479738
   MetaNetX MNXR100849 Closed in the default model.

3543. MAR06353
   inosine [extracellular] + Na+ [extracellular] => inosine [cytosol] + Na+ [cytosol]
   Genes: SLC28A2 or SLC28A3
   Evidence: PMID 12856181, 10772724
   MetaNetX MNXR100851 Closed in the default model.

3544. MAR06357
   inosine [extracellular] + 2 Na+ [extracellular] => inosine [cytosol] + 2 Na+ [cytosol]
   Genes: SLC28A3
   Evidence: PMID 12856181
   MetaNetX MNXR100852 Closed in the default model.

3545. Inosine Transport in via Proton Symport, Reversible
   H+ [extracellular] + inosine [extracellular] => H+ [cytosol] + inosine [cytosol]
   Genes: SLC28A3
   Rhea 29214, 29211; MetaNetX MNXR100850 Closed in the default model.

3546. MAR04861
   inositol [cytosol] <=> inositol [extracellular]
   Genes: SLC2A13
   Evidence: PMID 10785372, 1313850, 1992775, 3085711, 7822436, 8240303
   Rhea 60367, 60364; MetaNetX MNXR100841

3547. MAR08911
   inositol [extracellular] + Na+ [extracellular] => inositol [cytosol] + Na+ [cytosol]
   Genes: SLC5A3
   MetaNetX MNXR100840

3548. MAR04860
   inositol [cytosol] => inositol [endoplasmic reticulum]
   Evidence: PMID 10785372, 1313850, 1992775, 3085711, 7822436, 8240303
   MetaNetX MNXR100848 Closed in the default model.

3549. MAR08912
   inositol [extracellular] + 2 Na+ [extracellular] => inositol [cytosol] + 2 Na+ [cytosol]
   Genes: SLC5A11 or SLC5A3
   MetaNetX MNXR100847 Closed in the default model.

3550. MAR09611
   H+ [extracellular] + inositol [extracellular] => H+ [cytosol] + inositol [cytosol]
   Genes: SLC2A13

3551. MAR04958
   ribose [cytosol] <=> ribose [extracellular]
   Evidence: PMID 15234337
   MetaNetX MNXR104036

3552. Ribose Transport in via Proton Symporter
   H+ [extracellular] + ribose [extracellular] => H+ [cytosol] + ribose [cytosol]
   Evidence: PMID 15234337
   MetaNetX MNXR104037 Closed in the default model.

3553. MAR04983
   Na+ [extracellular] + thymidine [extracellular] => Na+ [cytosol] + thymidine [cytosol]
   Genes: SLC28A1
   Evidence: PMID 12856181, 10772724
   MetaNetX MNXR104819 Closed in the default model.

3554. MAR05034
   thymidine [cytosol] <=> thymidine [extracellular]
   Genes: SLC29A1 or SLC29A2
   Evidence: PMID 12838422, 12006583, 14747464, 16595656, 17187757, 17279066, 7479738
   MetaNetX MNXR104821

3555. MAR06356
   2 Na+ [extracellular] + thymidine [extracellular] => 2 Na+ [cytosol] + thymidine [cytosol]
   Genes: SLC28A3
   Evidence: PMID 12856181
   MetaNetX MNXR104820 Closed in the default model.

3556. MAR05033
   thymidine [cytosol] <=> thymidine [mitochondria]
   Genes: SLC29A1
   Evidence: PMID 12838422, 12006583, 14747464, 16595656, 17187757, 17279066, 7479738
   MetaNetX MNXR104821

3557. MAR07726
   thymidine [cytosol] => thymidine [lysosome]
   Genes: SLC29A3
   MetaNetX MNXR104821 Closed in the default model.

3558. Thymidine Transport in via Proton Symport Reversible
   H+ [extracellular] + thymidine [extracellular] => H+ [cytosol] + thymidine [cytosol]
   Genes: SLC28A3
   Rhea 29958, 29955; MetaNetX MNXR104818 Closed in the default model.

3559. MAR04989
   nicotinate [cytosol] => nicotinate [extracellular]
   Evidence: PMID 17928533
   MetaNetX MNXR101808 Closed in the default model.

3560. Transport of Nicotinate
   H+ [extracellular] + nicotinate [extracellular] => H+ [cytosol] + nicotinate [cytosol]
   Genes: SLC22A13
   Evidence: PMID 18411268, 15728713
   MetaNetX MNXR101858 Closed in the default model.

3561. Nicotinate Transport by Smct1
   Na+ [extracellular] + nicotinate [extracellular] <=> Na+ [cytosol] + nicotinate [cytosol]
   Genes: SLC5A8

3562. MAR04992
   creatine [cytosol] <=> creatine [extracellular]
   Genes: SLC6A8
   Evidence: PMID 11165387, 12110547, 12145274, 15918910, 3896131, 9386672
   MetaNetX MNXR96886

3563. MAR08429
   creatine [extracellular] + 2 Na+ [extracellular] => creatine [cytosol] + 2 Na+ [cytosol]
   Genes: SLC6A8
   MetaNetX MNXR96886 Closed in the default model.

3564. MAR08428
   creatine [cytosol] => creatine [mitochondria]
   MetaNetX MNXR96892 Closed in the default model.

3565. MAR05003
   cytidine [cytosol] => cytidine [extracellular]
   Genes: SLC29A1 or SLC29A2
   Evidence: PMID 12838422, 12006583, 14747464, 16595656, 17187757, 17279066, 7479738
   MetaNetX MNXR97043 Closed in the default model.

3566. MAR05038
   cytidine [extracellular] + Na+ [extracellular] => cytidine [cytosol] + Na+ [cytosol]
   Genes: SLC28A1
   Evidence: PMID 12856181, 10772724
   MetaNetX MNXR97045 Closed in the default model.

3567. MAR07723
   cytidine [cytosol] <=> cytidine [mitochondria]
   Genes: SLC29A1
   MetaNetX MNXR97043

3568. MAR08447
   cytidine [cytosol] => cytidine [nucleus]
   MetaNetX MNXR97047 Closed in the default model.

3569. MAR07722
   cytidine [cytosol] => cytidine [lysosome]
   Genes: SLC29A3
   MetaNetX MNXR97043 Closed in the default model.

3570. MAR06361
   cytidine [extracellular] + 2 Na+ [extracellular] => cytidine [cytosol] + 2 Na+ [cytosol]
   Genes: SLC28A3
   Evidence: PMID 12856181
   MetaNetX MNXR97046 Closed in the default model.

3571. Cytidine Transport in via Proton Symport, Reversible
   cytidine [extracellular] + H+ [extracellular] => cytidine [cytosol] + H+ [cytosol]
   Genes: SLC28A3
   Rhea 29986, 29983; MetaNetX MNXR97044 Closed in the default model.

3572. MAR05008
   deoxyuridine [cytosol] <=> deoxyuridine [extracellular]
   Genes: SLC29A1 or SLC29A2
   Evidence: PMID 12838422, 12006583, 14747464, 16595656, 17187757, 17279066, 7479738
   MetaNetX MNXR97819

3573. MAR06352
   deoxyuridine [extracellular] + Na+ [extracellular] => deoxyuridine [cytosol] + Na+ [cytosol]
   Genes: SLC28A2 or SLC28A1 or SLC28A3
   Evidence: PMID 12856181, 10772724
   MetaNetX MNXR106295 Closed in the default model.

3574. MAR08868
   deoxyuridine [cytosol] => deoxyuridine [nucleus]
   MetaNetX MNXR97822 Closed in the default model.

3575. MAR06362
   deoxyuridine [extracellular] + 2 Na+ [extracellular] => deoxyuridine [cytosol] + 2 Na+ [cytosol]
   Genes: SLC28A3
   Evidence: PMID 12856181 Closed in the default model.

3576. MAR05013
   spermine [cytosol] => spermine [extracellular]
   Genes: SLC22A1
   Evidence: PMID 1526979 Closed in the default model.

3577. Spermine Transport via Proton Antiport
   H+ [cytosol] + spermine [extracellular] <=> H+ [extracellular] + spermine [cytosol]
   Evidence: PMID 21749716
   MetaNetX MNXR104501

3578. MAR05021
   ascorbate [extracellular] + Na+ [extracellular] => ascorbate [cytosol] + Na+ [cytosol]
   Genes: SLC23A2 or SLC23A1
   Evidence: PMID 14977409
   MetaNetX MNXR96049 Closed in the default model.

3579. MAR08618
   ascorbate [cytosol] => ascorbate [extracellular]
   MetaNetX MNXR96048 Closed in the default model.

3580. MAR06275
   ascorbate [extracellular] + 2 Na+ [extracellular] => ascorbate [cytosol] + 2 Na+ [cytosol]
   Genes: SLC23A2 or SLC23A1
   Evidence: PMID 12845532
   MetaNetX MNXR96050 Closed in the default model.

3581. Transport of L-Ascorbate by Svct1 Or Svct2 Transporter
   ascorbate [extracellular] + ATP [cytosol] + H2O [cytosol] + 2 Na+ [extracellular] => ADP [cytosol] + ascorbate [cytosol] + H+ [cytosol] + 2 Na+ [cytosol] + Pi [cytosol]
   Genes: SLC23A2 or SLC23A1
   Evidence: PMID 18094143, 11396616, 17222174
   MetaNetX MNXR96046 Closed in the default model.

3582. MAR05035
   uridine [cytosol] => uridine [extracellular]
   Genes: SLC29A1 or SLC29A2
   Evidence: PMID 12838422, 12006583, 14747464, 16595656, 17187757, 17279066, 7479738
   MetaNetX MNXR105165 Closed in the default model.

3583. MAR06351
   Na+ [extracellular] + uridine [extracellular] => Na+ [cytosol] + uridine [cytosol]
   Genes: SLC28A2 or SLC28A1
   Evidence: PMID 12856181, 10772724
   MetaNetX MNXR105167

3584. MAR07719
   uridine [cytosol] <=> uridine [mitochondria]
   Genes: SLC29A1
   MetaNetX MNXR105165

3585. MAR08862
   uridine [cytosol] => uridine [nucleus]
   MetaNetX MNXR105165 Closed in the default model.

3586. MAR07718
   uridine [cytosol] => uridine [lysosome]
   Genes: SLC29A3
   MetaNetX MNXR105165 Closed in the default model.

3587. MAR06358
   2 Na+ [extracellular] + uridine [extracellular] => 2 Na+ [cytosol] + uridine [cytosol]
   Genes: SLC28A3
   Evidence: PMID 12856181
   MetaNetX MNXR105168 Closed in the default model.

3588. Uridine Transport in via Proton Symport Reversible
   H+ [extracellular] + uridine [extracellular] => H+ [cytosol] + uridine [cytosol]
   Genes: SLC28A3
   Rhea 29954, 29951; MetaNetX MNXR105166 Closed in the default model.

3589. MAR05039
   deoxyadenosine [extracellular] + Na+ [extracellular] => deoxyadenosine [cytosol] + Na+ [cytosol]
   Genes: SLC28A1
   Evidence: PMID 12856181, 10772724
   MetaNetX MNXR105433 Closed in the default model.

Subsystem: Transport reactions